Fatty acid biosynthesis in Salmonella enterica subsp enterica serovar Typhimurium str STm4
Subsystem of AGORA2 Salmonella enterica subsp enterica serovar Typhimurium str STm4, a genome-scale metabolic model of Salmonella enterica subsp enterica serovar Typhimurium str STm4, version 2.01. It holds 3 reactions and 2 genes.

1. 3-Hydroxy-OPC4-CoA :NAD+ Oxidoreductase
   3-Hydroxy-OPC4-CoA + NAD+ <=> 3-Oxo-OPC4-CoA + H+ + NADH  (cytosol)
   Genes: B574_RS47210 or B574_RS46435

2. 3-Hydroxy-OPC6-CoA:NAD+ Oxidoreductase
   3-Hydroxy-OPC6-CoA + NAD+ <=> 3-Oxo-OPC6-CoA + H+ + NADH  (cytosol)
   Genes: B574_RS46435 or B574_RS47210

3. 3-Hydroxy-OPC8-CoA:NAD+ Oxidoreductase
   3-Hydroxy-OPC8-CoA + NAD+ <=> 3-Oxo-OPC8-CoA + H+ + NADH  (cytosol)
   Genes: B574_RS47210 or B574_RS46435